One subsystem of Path2Models BMID000000142469, a genome-scale metabolic model of Chlamydia psittaci M56: 2 reactions and 4 genes.
The model assigns no subsystems; reactions are grouped by the KEGG pathway of their KEGG reaction, so a group may be only a fragment of its pathway. Arrows are two-way because the pipeline did not curate directions.

- a 1,2-diacylglycerol-3-phosphate + CoA ⇌ 1-acyl-sn-glycerol 3-phosphate + acyl-CoA in the intracellular. acyl-CoA:1-acyl-sn-glycerol-3-phosphate 2-O-acyltransferase (EC 2.3.1.51), encoded by B602_0195 or B602_0903.
- CoA + 1-acyl-sn-glycerol 3-phosphate ⇌ acyl-CoA + sn-glycerol 3-phosphate(2-) in the intracellular. acyl-CoA:sn-glycerol-3-phosphate 1-O-acyltransferase (EC 2.3.1.15), encoded by B602_0867 or B602_0871.

Subsystem: Glycerolipid metabolism